One subsystem of 143387.63 (emmamglass/ProbioticsAndWomensHealth), a genome-scale metabolic model of Fusobacterium necrophorum subsp. funduliforme: 14 reactions and 10 genes.
The model file names no subsystems; reactions are grouped by the subsystem or pathway that their identifiers have in BiGG, VMH, KEGG or MetaCyc, so a group may be only a fragment of its pathway.
Gene identifiers with a prefix, such as fnf:BSQ88_10250, appear to be sequence matches in KEGG and can belong to other species.

1. Cdp-Me Kinase, EC 2.7.1.148
   4--cytidine5-diphospho-2-C-methyl-D-erythritol + ATP <-> 2-phospho-4--cytidine5-diphospho-2-C-methyl-D-erythritol + ADP + H+  (cytosol)
   Genes: fnf:BSQ88_10250

2. 2-C-methyl-D-erythritol 2,4-cyclodiphosphate synthase, EC 4.6.1.12
   2-C-methyl-D-erythritol2-4-cyclodiphosphate + CMP -> 2-phospho-4--cytidine5-diphospho-2-C-methyl-D-erythritol  (cytosol)
   Genes: fnf:BSQ88_08835

3. 1-Deoxy-D-xylulose-5-phosphate isomeroreductase, EC 1.1.1.267
   2-C-methyl-D-erythritol4-phosphate + NADP <-> NADPH + H+ + 1-deoxy-D-xylulose5-phosphate  (cytosol)
   Genes: fnf:BSQ88_09610

4. (E)-4-hydroxy-3-methylbut-2-en-1-yl-diphosphate:oxidized ferredoxin, EC 1.17.7.1
   2 H+ + 2-C-methyl-D-erythritol2-4-cyclodiphosphate + 2 Reducedferredoxin <-> H2O + 1-Hydroxy-2-methyl-2-butenyl 4-diphosphate + 2 Oxidizedferredoxin  (cytosol)
   Genes: fnf:BSQ88_01595

5. (E)-4-hydroxy-3-methylbut-2-en-1-yl diphosphate reductase, EC 1.17.1.2
   1-Hydroxy-2-methyl-2-butenyl 4-diphosphate + NADH + H+ -> DMAPP + H2O + NAD  (cytosol)
   Genes: fnf:BSQ88_09990 or elim:B2M23_19165

6. (2E,6E)-farnesyl diphosphate synthetase, EC 2.5.1.1
   Isopentenyldiphosphate + DMAPP -> PPi + H+ + Geranyldiphosphate  (cytosol)
   Genes: fnf:BSQ88_02630

7. (2E,6E)-farnesyl diphosphate synthase, EC 2.5.1.10
   Geranyldiphosphate + Isopentenyldiphosphate -> PPi + H+ + Farnesyldiphosphate  (cytosol)
   Genes: fnf:BSQ88_02630

8. Heppp Synthase, EC 2.5.1.30
   Farnesyldiphosphate + 4 Isopentenyldiphosphate -> all-trans-Heptaprenyl diphosphate + 4 PPi + 4 H+  (cytosol)
   Genes: sth:STH903 or fnf:BSQ88_00905

9. Trans,Trans-Farnesyl-Diphosphate:Isopentenyl-Diphosphate Farnesyltranstransferase, EC 2.5.1.29
   Isopentenyldiphosphate + Farnesyldiphosphate -> Geranylgeranyl diphosphate + PPi + H+  (cytosol)
   Genes: fnf:BSQ88_02630

10. (E)-4-hydroxy-3-methylbut-2-en-1-yl diphosphate reductase, EC 1.17.1.2
   NADPH + H+ + 1-Hydroxy-2-methyl-2-butenyl 4-diphosphate -> Isopentenyldiphosphate + H2O + NADP  (cytosol)
   Genes: fnf:BSQ88_09990 or elim:B2M23_19165

11. Di-Trans,Poly-Cis-Decaprenyl-Diphosphate:Isopentenyl-Diphosphate, EC 2.5.1.31
   trans,trans,cis-Geranylgeranyl diphosphate + 7 Isopentenyldiphosphate -> 7 PPi + 7 H+ + Bactoprenyl diphosphate  (cytosol)
   Genes: fnf:BSQ88_09620

12. Isopentenyl Phosphate Kinase, EC 2.7.4.-, 2.7.4.26
   ATP + H+ + Isopentenyl phosphate <-> ADP + Isopentenyldiphosphate  (cytosol)

13. (R)-Mevalonate:NADP+ oxidoreductase (CoA acylating), EC 1.1.1.34
   Mevalonic acid + 2 NADP + CoA <-> HMG-CoA + 2 NADPH + 2 H+  (cytosol)

14. ATP:(R)-mevalonate 5-phosphotransferase, EC 2.7.1.36
   ATP + Mevalonic acid <-> 5-phosphomevalonate + ADP + H+  (cytosol)

Genes: fnf:BSQ88_10250, fnf:BSQ88_09990, elim:B2M23_19165, fnf:BSQ88_09620, sth:STH903, fnf:BSQ88_00905, fnf:BSQ88_08835, fnf:BSQ88_02630, fnf:BSQ88_09610, fnf:BSQ88_01595

Subsystem: Terpenoid backbone biosynthesis